Folate Metabolism in an organism or community that the file does not name
Subsystem of 3D05 (sirno/niche_expansion_data), a genome-scale metabolic model of an organism or community that the file does not name. It holds 8 reactions and 13 genes.
The model file names no subsystems; reactions are grouped by the subsystem or pathway that their identifiers have in BiGG, VMH, KEGG or MetaCyc, so a group may be only a fragment of its pathway.

reaction | equation | compartment | EC | gene rule | PMID
Alkaline phosphatase  Dihydroneopterin | 2-Amino-4-hydroxy-6-(erythro-1,2,3-trihydroxypropyl)dihydropteridine triphosphate + 3 H2O -> Dihydroneopterin + 2 H+ + 3 Phosphate | cytosol | 3.1.3.1 | SEED_fig_53246_47_peg_166 or SEED_fig_53246_47_peg_3253 | -
Glycolaldehyde dehydrogenase | Glycolaldehyde + H2O + NAD+ -> Glycolate + 2 H+ + NADH | cytosol | 1.2.1.21 | SEED_fig_53246_47_peg_3948 | -
Aminomethyltransferase | 5-Formyltetrahydrofolate + H+ -> H2O + 5,10-Methenyltetrahydrofolate | cytosol | 2.1.2.10 | SEED_fig_53246_47_peg_1721 | -
Methenyltetrahydrofolate cyclohydrolase | H2O + 5,10-Methenyltetrahydrofolate <-> 10-Formyltetrahydrofolate + H+ | cytosol | 3.5.4.9 | SEED_fig_53246_47_peg_2330 | -
Formyltetrahydrofolate deformylase | 10-Formyltetrahydrofolate + H2O -> Formate + H+ + 5,6,7,8-Tetrahydrofolate | cytosol | 3.5.1.10 | SEED_fig_53246_47_peg_1808 | -
Glycine Cleavage System | Glycine + NAD+ + 5,6,7,8-Tetrahydrofolate -> CO2 + 5,10-Methylenetetrahydrofolate + NADH + Ammonium | cytosol | 2.1.2.10 | SEED_fig_53246_47_peg_1003 or SEED_fig_53246_47_peg_1640 or SEED_fig_53246_47_peg_2639 or (SEED_fig_53246_47_peg_1003 and SEED_fig_53246_47_peg_1004 and SEED_fig_53246_47_peg_3533) or (SEED_fig_53246_47_peg_1003 and SEED_fig_53246_47_peg_1004 and SEED_fig_53246_47_peg_1005 and SEED_fig_53246_47_peg_3533) | -
Methylenetetrahydrofolate dehydrogenase (NADP) | 5,10-Methylenetetrahydrofolate + NADP+ <-> 5,10-Methenyltetrahydrofolate + NADPH | cytosol | 1.5.1.5 | SEED_fig_53246_47_peg_2330 | -
Tetrahydrofolate aminomethyltransferase | H2O + 5,10-Methenyltetrahydrofolate -> 5-Formyltetrahydrofolate + H+ | cytosol | 2.1.2.10 | SEED_fig_53246_47_peg_2711 | -